Glyoxylate and dicarboxylate metabolism in Lactobacillus hamsteri DSM 5661 = JCM 6256
Subsystem of Lactobacillus hamsteri DSM 5661 = JCM 6256 (Tjmoutinho/Lactobacillus), a genome-scale metabolic model of Lactobacillus hamsteri DSM 5661 = JCM 6256. It holds 3 reactions and 2 genes.
The model file names no subsystems; reactions are grouped by the subsystem or pathway that their identifiers have in BiGG, VMH, KEGG or MetaCyc, so a group may be only a fragment of its pathway.

1. (R)-Glycerate:NAD+ oxidoreductase (rxn01280_c), EC 1.1.1.60
   NAD + Glycerate ⇌ NADH + H+ + Tartronate semialdehyde  (cytosol)
   Genes: 1423754_._3_._peg_._1288 or 1423754_._3_._peg_._1288

2. (R)-Glycerate:NADP+ oxidoreductase (rxn01281_c), EC 1.1.1.60
   NADP + Glycerate ⇌ NADPH + H+ + Tartronate semialdehyde  (cytosol)
   Genes: 1423754_._3_._peg_._1288 or 1423754_._3_._peg_._1288

3. hydroxypyruvate carboxy-lyase (glycolaldehyde-forming) (rxn01014_c), EC 4.1.1.40
   H+ + Hydroxypyruvate ⇌ CO2 + Glycolaldehyde  (cytosol)
   Genes: 1423754_._3_._peg_._727

Genes: 1423754_._3_._peg_._1288, 1423754_._3_._peg_._727